AGORA2 Escherichia coli IHE3034: Glutamate metabolism
Organism: Escherichia coli IHE3034
12 reactions and 18 genes.

1. D-Glutamate hydro-lyase (cyclizing)
   D-Glutamate <=> 5-Oxo-D-proline + H2O  (cytosol)
   Genes: ECOK1_RS15365

2. glutamate racemase, EC 5.1.1.3
   D-Glutamate <=> L-glutamate  (cytosol)
   Genes: 714962.3.4481.peg

3. 4-aminobutyrate transaminase, EC 2.6.1.19
   4-Aminobutanoate + 2-Oxoglutarate <=> L-glutamate + Succinic semialdehyde  (cytosol)
   Genes: ECOK1_RS15795

4. L-Alanine Transaminase, EC 2.6.1.2
   2-Oxoglutarate + L-alanine <=> L-glutamate + Pyruvate  (cytosol)
   Genes: 714962.3.2572.peg

5. ATP:L-glutamate 1-phosphotransferase
   ATP + L-glutamate + H+ <=> ADP + L-Glutamyl 1-phosphate  (cytosol)
   Genes: WP_000111269.1 or ECOK1_RS17185

6. Glutamine Synthetase, EC 6.3.1.2
   ATP + L-glutamate + Ammonium => ADP + L-glutamine + H+ + phosphate  (cytosol)
   Genes: 714962.3.4372_18.peg

7. glutaminase, EC 1.4.1.13, 1.4.7.1, 3.5.1.2, 3.5.1.38, 4.3.3.6, 6.3.4.2, 6.3.5.2, 6.3.5.4, 6.3.5.5
   L-glutamine + H2O => L-glutamate + Ammonium  (cytosol)
   Genes: 714962.3.1703.peg or 714962.3.482.peg

8. Glutamate Decarboxylase, EC 4.1.1.15
   L-glutamate + H+ => 4-Aminobutanoate + CO2  (cytosol)
   Genes: (ECOK1_RS20470 or ECOK1_RS08585) or WP_001295380.1

9. L-Glutamate:NADP+ oxidoreductase (transaminating), EC 1.4.1.13
   2 L-glutamate + NADP+ <=> 2-Oxoglutarate + L-glutamine + H+ + NADPH  (cytosol)
   Genes: (ECOK1_RS15425 or ECOK1_RS18830) and ECOK1_RS18825

10. glutamate synthase (NADH2), EC 1.4.1.13
   2-Oxoglutarate + L-glutamine + H+ + NADH => 2 L-glutamate + NAD+  (cytosol)
   Genes: 714962.3.3669_1.peg or 714962.3.3670_2.peg

11. 1-pyrroline-5-carboxylate dehydrogenase, EC 1.5.1.12
   1-Pyrroline-5-carboxylate + 2 H2O + NAD+ => L-glutamate + H+ + NADH  (cytosol)
   Genes: ECOK1_RS05495

12. 1-pyrroline-5-carboxylate dehydrogenase, EC 1.5.1.12
   L-Glutamate 5-semialdehyde + H2O + NAD+ => L-glutamate + 2 H+ + NADH  (cytosol)
   Genes: ECOK1_RS05495